Transport, extracellular in Exiguobacterium aurantiacum DSM 6208
Subsystem of EMBL GEMs Exiguobacterium aurantiacum DSM 6208, a genome-scale metabolic model of Exiguobacterium aurantiacum DSM 6208. It holds 34 reactions and 32 genes.
The model file names no subsystems; reactions are grouped by the subsystem or pathway that their identifiers have in BiGG, VMH, KEGG or MetaCyc, so a group may be only a fragment of its pathway.

1. 4 aminobutyrate reversible transport in via proton symport
   4-Aminobutanoate [extracellular space] + H+ [extracellular space] <=> 4-Aminobutanoate [cytosol] + H+ [cytosol]
   Genes: WP_081828270.1

2. Acetaldehyde reversible transport
   Acetaldehyde [extracellular space] <=> Acetaldehyde [cytosol]
   Genes: none (spontaneous)

3. L alanine reversible transport via proton symport
   L-Alanine [extracellular space] + H+ [extracellular space] <=> L-Alanine [cytosol] + H+ [cytosol]
   Genes: WP_024371703.1 or WP_029333773.1 or WP_029333923.1 or WP_081828338.1

4. Alanine-Sodium symporter
   L-Alanine [extracellular space] + Sodium [extracellular space] => L-Alanine [cytosol] + Sodium [cytosol]
   Genes: WP_024371703.1

5. L arganine reversible transport via proton symport
   L-Arginine [extracellular space] + H+ [extracellular space] => L-Arginine [cytosol] + H+ [cytosol]
   Genes: WP_081828270.1

6. Benzoate transport (diffusion)
   Benzoate [extracellular space] <=> Benzoate [cytosol]
   Genes: none (spontaneous)

7. Lysine/Cadaverine antiporter
   1,5-Diaminopentane [cytosol] + H+ [extracellular space] + L-Lysine [extracellular space] => H+ [cytosol] + L-Lysine [cytosol] + 1,5-Diaminopentane [extracellular space]

8. Choline transport via proton symport
   Choline [extracellular space] + H+ [extracellular space] <=> Choline [cytosol] + H+ [cytosol]
   Genes: WP_034798995.1

9. CO2 transporter via diffusion
   CO2 [extracellular space] <=> CO2 [cytosol]
   Genes: none (spontaneous)

10. Deoxycytidine transport in via proton symport
   Deoxycytidine [extracellular space] + H+ [extracellular space] => Deoxycytidine [cytosol] + H+ [cytosol]
   Genes: WP_024372563.1

11. D lactate transport via proton symport
   H+ [extracellular space] + D-Lactate [extracellular space] <=> H+ [cytosol] + D-Lactate [cytosol]
   Genes: WP_051638924.1

12. Deoxyribose transport via ABC system
   ATP [cytosol] + H2O [cytosol] + Deoxyribose [extracellular space] => ADP [cytosol] + H+ [cytosol] + Phosphate [cytosol] + Deoxyribose [cytosol]
   Genes: WP_024371255.1 and WP_024371257.1 and WP_024371258.1 and WP_029334116.1

13. Ethanolamine transport via diffusion  extracellular
   Ethanolamine [extracellular space] <=> Ethanolamine [cytosol]

14. Glycerol transport via channel
   Glycerol [cytosol] <=> Glycerol [extracellular space]
   Genes: WP_029334585.1

15. Glycine reversible transport via proton symport
   Glycine [extracellular space] + H+ [extracellular space] <=> Glycine [cytosol] + H+ [cytosol]
   Genes: WP_024371703.1

16. Guanine reversible transport via proton symport
   Guanine [extracellular space] + H+ [extracellular space] => Guanine [cytosol] + H+ [cytosol]
   Genes: WP_029333830.1 or WP_034798727.1

17. H2O transport via diffusion
   H2O [extracellular space] <=> H2O [cytosol]
   Genes: none (spontaneous)

18. H2St
   Hydrogen sulfide [extracellular space] <=> Hydrogen sulfide [cytosol]
   Genes: none (spontaneous)

19. Hypoxanthine reversible transport via proton symport
   H+ [extracellular space] + Hypoxanthine [extracellular space] => H+ [cytosol] + Hypoxanthine [cytosol]
   Genes: WP_029333830.1 or WP_034798727.1

20. Potassium reversible transport  via proton symport
   H+ [extracellular space] + Potassium [extracellular space] => H+ [cytosol] + Potassium [cytosol]
   Genes: WP_029335526.1 or (WP_029335526.1 and WP_081828319.1)

21. Sodium proton antiporter  HNA is 11
   Sodium [cytosol] + H+ [extracellular space] => H+ [cytosol] + Sodium [extracellular space]
   Genes: WP_024369812.1 or WP_024369815.1 or WP_024369817.1 or WP_024370997.1 or WP_029333809.1 or WP_029333926.1 or WP_029334913.1 or WP_029335665.1 or WP_029335667.1 or WP_034798767.1

22. Sodium proton antiporter (H:NA is 1.5)
   2 Sodium [cytosol] + 3 H+ [extracellular space] => 3 H+ [cytosol] + 2 Sodium [extracellular space]
   Genes: WP_029335175.1

23. Ammonia reversible transport
   Ammonium [extracellular space] <=> Ammonium [cytosol]
   Genes: none (spontaneous)

24. NO transport (diffusion)
   Nitric oxide [extracellular space] <=> Nitric oxide [cytosol]

25. O2 transport  diffusion
   O2 [extracellular space] <=> O2 [cytosol]
   Genes: none (spontaneous)

26. Pantothenate reversible transport via proton symport
   H+ [extracellular space] + (R)-Pantothenate [extracellular space] <=> H+ [cytosol] + (R)-Pantothenate [cytosol]
   Genes: WP_029334888.1

27. L proline reversible transport via proton symport
   H+ [extracellular space] + L-Proline [extracellular space] <=> H+ [cytosol] + L-Proline [cytosol]
   Genes: WP_029334969.1 or WP_081828270.1

28. Na+/Proline-L symporter
   Sodium [extracellular space] + L-Proline [extracellular space] => Sodium [cytosol] + L-Proline [cytosol]
   Genes: WP_029334969.1

29. SO4t4 2
   2 Sodium [extracellular space] + Sulfate [extracellular space] => 2 Sodium [cytosol] + Sulfate [cytosol]
   Genes: WP_081828345.1

30. Spermidine transport out via proton antiport
   Spermidine [cytosol] + H+ [extracellular space] => H+ [cytosol] + Spermidine [extracellular space]
   Genes: WP_029334638.1

31. Succinate transport via proton symport
   H+ [extracellular space] + Succinate [extracellular space] <=> H+ [cytosol] + Succinate [cytosol]

32. Thiamine transport in via proton symport
   H+ [extracellular space] + Thiamin [extracellular space] => H+ [cytosol] + Thiamin [cytosol]

33. Urea transport via facilitate diffusion
   Urea [extracellular space] <=> Urea [cytosol]

34. Uridine transport in via proton symport
   H+ [extracellular space] + Uridine [extracellular space] => H+ [cytosol] + Uridine [cytosol]
   Genes: WP_024372563.1

Genes: WP_081828270.1, WP_024371703.1, WP_029333773.1, WP_029333923.1, WP_081828338.1, WP_034798995.1, WP_024372563.1, WP_051638924.1, WP_024371255.1, WP_024371257.1, WP_024371258.1, WP_029334116.1, WP_029334585.1, WP_029333830.1, WP_034798727.1, WP_029335526.1, WP_081828319.1, WP_024369812.1, WP_024369815.1, WP_024369817.1, WP_024370997.1, WP_029333809.1, WP_029333926.1, WP_029334913.1, WP_029335665.1, WP_029335667.1, WP_034798767.1, WP_029335175.1, WP_029334888.1, WP_029334969.1, WP_081828345.1, WP_029334638.1